Metabolic pathways - Spodoptera litura (tobacco cutworm) (part 6 of 10)
KEGG pathway sliu01100
Organism: Spodoptera litura (tobacco cutworm) (Eukaryotes > Animals > Insects > Lepidoptera)
The steps and any description are KEGG's general ones. This genome's genes are matched to them by orthology.

Further reactions:
  2,5-Dioxopentanoate <=> 2-Oxoglutarate. 2,5-Dioxopentanoate + NADP+ + H2O <=> 2-Oxoglutarate + NADPH + H+ (R00264, EC 1.2.1.3). Catalysed by aldehyde dehydrogenase (NAD+): 111348281, 111348354, Aldh.
  Phenylpyruvate <=> L-Phenylalanine. L-Phenylalanine + 2-Oxoglutarate <=> Phenylpyruvate + L-Glutamate (R00694, EC 2.6.1.1, 2.6.1.5). Catalysed by tyrosine aminotransferase: 111362089, 111362092; aspartate aminotransferase, cytoplasmic: Got1; aspartate aminotransferase, mitochondrial: Got2.
  L-Glutamate 5-semialdehyde <=> L-Glutamate. L-Glutamate 5-semialdehyde + NADP+ + H2O <=> L-Glutamate + NADPH + H+ (R13148, EC 1.2.1.88). Catalysed by 1-pyrroline-5-carboxylate dehydrogenase: P5CDh1 (111362281), 111362283.
  Sarcosine <=> Glycine. Sarcosine + Tetrahydrofolate + Electron-transferring flavoprotein <=> Glycine + 5,10-Methylenetetrahydrofolate + Reduced electron-transferring flavoprotein (R00611, EC 1.5.8.3). Catalysed by sarcosine dehydrogenase: Sardh (111357600).
  D-Mannose 6-phosphate <=> 3-Deoxy-D-glycero-D-galacto-non-2-ulopyranosonate 9-phosphate. Phosphoenolpyruvate + D-Mannose 6-phosphate + H2O <=> 3-Deoxy-D-glycero-D-galacto-non-2-ulopyranosonate 9-phosphate + Orthophosphate (R11439, EC 2.5.1.132). Catalysed by sialic acid synthase: NANS.
  UDP-glucuronate <=> UDP-D-xylose. UDP-glucuronate <=> UDP-D-xylose + CO2 (R01384, EC 4.1.1.35). Catalysed by UDP-glucuronate decarboxylase: Uxs (111354687).
  myo-Inositol <=> D-Glucuronate. myo-Inositol + Oxygen <=> D-Glucuronate + H2O (R01184, EC 1.13.99.1). Catalysed by inositol oxygenase: 111360397, 111360446.
  O-Acetyl-L-serine + Hydrogen sulfide <=> L-Cysteine. O-Acetyl-L-serine + Hydrogen sulfide <=> L-Cysteine + Acetate (R00897, EC 2.5.1.47). Catalysed by cysteine synthase: 111359118, 111359198.
  N-Acylsphingosine <=> Glucosylceramide. UDP-glucose + N-Acylsphingosine <=> UDP + Glucosylceramide (R01497, EC 2.4.1.80). Catalysed by ceramide glucosyltransferase: GlcT (111350981).
  Betaine aldehyde <=> Betaine. Betaine aldehyde + NAD+ + H2O <=> Betaine + NADH + 2 H+ (R02565, EC 1.2.1.8). Catalysed by aldehyde dehydrogenase family 7 member A1: Aldh7A1.
  Betaine aldehyde <=> Betaine. Betaine aldehyde + NADP+ + H2O <=> Betaine + NADPH + 2 H+ (R02566, EC 1.2.1.8). Catalysed by aldehyde dehydrogenase family 7 member A1: Aldh7A1.
  Lactosylceramide <=> Globotriaosylceramide. UDP-D-galactose + Lactosylceramide <=> UDP + Globotriaosylceramide (R05960, EC 2.4.1.228). Catalysed by lactosylceramide 4-alpha-galactosyltransferase: 111348404, 111359776, 111361926, 111361951.
  Hexadecanoic acid <=> Palmitoyl-CoA. ATP + Hexadecanoic acid + CoA <=> AMP + Palmitoyl-CoA + Diphosphate (R01280, EC 6.2.1.3). Catalysed by long-chain-fatty-acid---CoA ligase: Acsl (111352602), 111353675; long-chain-fatty-acid---CoA ligase: 111353186.
  Ubiquinone + NADH + H+ => Ubiquinol + NAD+. Ubiquinone + NADH + H+ + 4 H+ <=> Ubiquinol + NAD+ + 4 H+ (R11945, EC 7.1.1.2). Catalysed by NADH-ubiquinone oxidoreductase chain 1: ND1 (17427405); NADH-ubiquinone oxidoreductase chain 2: ND2 (17427408); NADH-ubiquinone oxidoreductase chain 3: ND3 (17427399); NADH-ubiquinone oxidoreductase chain 4: ND4 (17427401); NADH-ubiquinone oxidoreductase chain 4L: ND4L (17427402); NADH-ubiquinone oxidoreductase chain 5: ND5 (17427400); NADH-ubiquinone oxidoreductase chain 6: ND6 (17427403); NADH dehydrogenase (ubiquinone) Fe-S protein 1: ND-75 (111354151); NADH dehydrogenase (ubiquinone) Fe-S protein 2: 111352782, ND-49 (111354754), 111354755; NADH dehydrogenase (ubiquinone) Fe-S protein 3: ND-30 (111349343), 111352890; NADH dehydrogenase (ubiquinone) Fe-S protein 7: 111347857, 111350338; NADH dehydrogenase (ubiquinone) Fe-S protein 8: Ndufs8 (111359722), 111360894; NADH dehydrogenase (ubiquinone) flavoprotein 1: ND-51 (111352265); NADH dehydrogenase (ubiquinone) flavoprotein 2: 111352992, ND-24 (111359096).
  Ubiquinone + Succinate <=> Ubiquinol + Fumarate (R13223, EC 1.3.5.1). Catalysed by succinate dehydrogenase (ubiquinone) flavoprotein subunit: SdhA, 111360567, 111363847; succinate dehydrogenase (ubiquinone) iron-sulfur subunit: 111354437, 111357155.
  D-Ribose 5-phosphate <=> 5-Phospho-alpha-D-ribose 1-diphosphate. ATP + D-Ribose 5-phosphate <=> AMP + 5-Phospho-alpha-D-ribose 1-diphosphate (R01049, EC 2.7.6.1). Catalysed by ribose-phosphate pyrophosphokinase: Prps (111354981), 111355225.
  (Glc)3 (GlcNAc)2 (Man)9 (PP-Dol)1 + Protein asparagine <=> Dolichyl diphosphate + (Glc)3 (GlcNAc)2 (Man)9 (Asn)1. Protein asparagine + G00008 <=> Dolichyl diphosphate + G00009 (R05976, EC 2.4.99.18). Catalysed by dolichyl-diphosphooligosaccharide---protein glycosyltransferase subunit 4: 111348864; dolichyl-diphosphooligosaccharide---protein glycosyltransferase: Stt3B (111350704), Stt3A (111357042); dolichyl-diphosphooligosaccharide---protein glycosyltransferase subunit 1 (ribophorin I): 111353004; dolichyl-diphosphooligosaccharide---protein glycosyltransferase subunit 2 (ribophorin II): OstDelta (111353269); dolichyl-diphosphooligosaccharide---protein glycosyltransferase subunit DAD1/OST2: Dad1 (111362914); dolichyl-diphosphooligosaccharide---protein glycosyltransferase subunit DDOST/WBP1: Ost48 (111352000).
  ADP + Orthophosphate <=> ATP + H2O. ATP + H2O <=> ADP + Orthophosphate (R00086, EC 3.6.1.15). Catalysed by nucleoside-triphosphatase: 111359372.
  Malonyl-[acyl-carrier protein] + Hexadecanoyl-[acp] <=> 3-Oxostearoyl-[acp]. Hexadecanoyl-[acp] + Malonyl-[acyl-carrier protein] <=> 3-Oxostearoyl-[acp] + Acyl-carrier protein + CO2 (R07762, EC 2.3.1.179, 2.3.1.199). Catalysed by 3-oxoacyl-[acyl-carrier-protein] synthase II: 111351585; elongation of very long chain fatty acids protein 6: Baldspot (111349225).
  Tetradecanoyl-[acp] <=> Tetradecanoic acid. Tetradecanoyl-[acp] + H2O <=> Acyl-carrier protein + Tetradecanoic acid (R08159, EC 3.1.2.14). Catalysed by fatty acid synthase, animal type: 111356608, 111356850, FASN1, 111359981, 111360101, 111360159, 111360201, 111360202, 111360472.
  Hexadecanoyl-[acp] <=> Hexadecanoic acid. Hexadecanoyl-[acp] + H2O <=> Acyl-carrier protein + Hexadecanoic acid (R01706, EC 2.3.1.85). Catalysed by fatty acid synthase, animal type: 111356608, 111356850, FASN1, 111359981, 111360101, 111360159, 111360201, 111360202, 111360472.
  Hexadecanoic acid <=> Palmitoyl-CoA. Palmitoyl-CoA + H2O <=> CoA + Hexadecanoic acid (R01274, EC 3.1.2.22). Catalysed by palmitoyl-protein thioesterase: Ppt2 (111352287), Ppt1 (111358881).
  Palmitoyl-CoA + Retinol <=> CoA + Retinyl palmitate (R02367, EC 2.3.1.76). Catalysed by diacylglycerol O-acyltransferase 1: mdy.
  Retinol <=> Retinal. Retinol + NAD+ <=> Retinal + NADH + H+ (R02124, EC 1.1.1.1, 1.1.1.105). Catalysed by S-(hydroxymethyl)glutathione dehydrogenase / alcohol dehydrogenase: Fdh (111358748); all-trans-retinol dehydrogenase (NAD+): 111353107, 111353515, 111353985, 111354128.
  Retinal <=> Retinoate. Retinal + NAD+ + H2O <=> Retinoate + NADH + H+ (R02123, EC 1.2.1.36). Catalysed by retinal dehydrogenase: LOC111355504 (111355504), LOC111355563 (111355563), LOC111355564 (111355564), LOC111355716 (111355716), LOC111355768 (111355768).
  Retinoate <=> all-trans-4-Hydroxyretinoic acid. Retinoate + [Reduced NADPH---hemoprotein reductase] + Oxygen <=> all-trans-4-Hydroxyretinoic acid + [Oxidized NADPH---hemoprotein reductase] + H2O (R08392, EC 1.14.14.1). Catalysed by cytochrome P450 family 3 subfamily A: CYP338A1 (111348641).
  Links Retinol and Retinyl ester. Acyl-CoA + Retinol <=> CoA + Retinyl ester (R02366, EC 2.3.1.76). Catalysed by diacylglycerol O-acyltransferase 1: mdy.
  11-cis-Retinol <=> 11-cis-Retinyl palmitate. Palmitoyl-CoA + 11-cis-Retinol <=> CoA + 11-cis-Retinyl palmitate (R08381, EC 2.3.1.76). Catalysed by diacylglycerol O-acyltransferase 1: mdy.
  Retinol <=> Retinal. Retinol + NADP+ <=> Retinal + NADPH + H+ (R08379, EC 1.1.1.300). Catalysed by dehydrogenase/reductase SDR family member 4: Dhrs4 (111362748); retinol dehydrogenase 12: 111349313, 111353283, 111355080, 111355167, 111355588, 111355939, 111357910; retinol dehydrogenase 13: 111355148.
  Malonyl-CoA <=> Very-long-chain 3-oxoacyl-CoA. Very-long-chain acyl-CoA + Malonyl-CoA <=> Very-long-chain 3-oxoacyl-CoA + CO2 + CoA (R10825, EC 2.3.1.199). Catalysed by elongation of very long chain fatty acids protein 6: Baldspot; elongation of very long chain fatty acids protein 4: 111358538; elongation of very long chain fatty acids protein 7: 111349276, sit (111349309), 111349324, Elovl7 (111349489), 111349501, 111349549, 111349677.
  Acetoacetyl-CoA <=> Acetoacetate. Succinyl-CoA + Acetoacetate <=> Succinate + Acetoacetyl-CoA (R00410, EC 2.8.3.5). Catalysed by 3-oxoacid CoA-transferase: SCOT (111349577).
  Cholesterol <=> 7-Dehydrocholesterol. Cholesterol + Oxygen + NADH + H+ <=> 7-Dehydrocholesterol + NAD+ + 2 H2O (R11007, EC 1.14.19.21). Catalysed by cholesterol 7-desaturase: nvd (111360496).
  Cholesterol <=> 7-Dehydrocholesterol. Cholesterol + Oxygen + NADPH + H+ <=> 7-Dehydrocholesterol + NADP+ + 2 H2O (R11008, EC 1.14.19.21). Catalysed by cholesterol 7-desaturase: nvd.
  Episterol <=> 5,7,24(28)-Ergostatrienol. Episterol + 2 Ferrocytochrome b5 + Oxygen + 2 H+ <=> 5,7,24(28)-Ergostatrienol + 2 Ferricytochrome b5 + 2 H2O (R07505). Catalysed by Delta7-sterol 5-desaturase: 111355760.
  24-Methylenecholesterol <=> 24-epi-Campesterol. 24-Methylenecholesterol + NADPH + H+ <=> 24-epi-Campesterol + NADP+ (R11096, EC 1.3.1.-). Catalysed by Delta24-sterol reductase: 111348435, 111364485.
  Carnosine <=> beta-Alanyl-N(pi)-methyl-L-histidine. S-Adenosyl-L-methionine + Carnosine <=> S-Adenosyl-L-homocysteine + beta-Alanyl-N(pi)-methyl-L-histidine (R02144, EC 2.1.1.22). Catalysed by carnosine N-methyltransferase: 111349943.
  beta-Alanine <=> Carnosine. Carnosine + H2O <=> beta-Alanine + L-Histidine (R01166, EC 3.4.13.18). Catalysed by cytosolic nonspecific dipeptidase: Cndp2 (111353944).
  3-Oxopropanoate <=> beta-Alanine. beta-Alanine + 2-Oxoglutarate <=> 3-Oxopropanoate + L-Glutamate (R00908, EC 2.6.1.19). Catalysed by 4-aminobutyrate aminotransferase / (S)-3-amino-2-methylpropionate transaminase: 111351897, 111352056.
  Methylmalonate <=> (R)-Methylmalonyl-CoA. Methylmalonate + CoA + ATP <=> (R)-Methylmalonyl-CoA + AMP + Diphosphate (R03383, EC 6.2.1.-). Catalysed by malonyl-CoA/methylmalonyl-CoA synthetase: Acsf3 (111350763).
  Propanoyl-CoA <=> 2-Methylacetoacetyl-CoA. Propanoyl-CoA + Acetyl-CoA <=> CoA + 2-Methylacetoacetyl-CoA (R00927, EC 2.3.1.16). Catalysed by acetyl-CoA acyltransferase 2: 111347791, yip2, 111349030, 111350202, 111350624, 111350638; acetyl-CoA acyltransferase: Mtpbeta.
  Propanoyl-CoA <=> Enzyme N6-(S-propyldihydrolipoyl)lysine. Propanoyl-CoA + Enzyme N6-(dihydrolipoyl)lysine <=> CoA + Enzyme N6-(S-propyldihydrolipoyl)lysine (R10998, EC 2.3.1.168). Catalysed by 2-oxoisovalerate dehydrogenase E2 component (dihydrolipoyl transacylase): Dbct.
  L-Glutamate <=> L-Glutamine. L-Glutamine + H2O <=> L-Glutamate + Ammonia (R00256, EC 3.5.1.2, 6.3.5.5). Catalysed by glutaminase: GLS (111353161); carbamoyl-phosphate synthase / aspartate carbamoyltransferase / dihydroorotase: rudimentary.
  2-Oxoglutaramate <=> 2-Oxoglutarate. 2-Oxoglutaramate + H2O <=> 2-Oxoglutarate + Ammonia (R00269, EC 3.5.1.3). Catalysed by omega-amidase: 111355192.
  2-Oxoglutarate <=> L-Glutamate. 2 L-Glutamate + NAD+ <=> L-Glutamine + 2-Oxoglutarate + NADH + H+ (R00093, EC 1.4.1.14). Catalysed by glutamate synthase (NADH): 111349578.
  L-Glutamate <=> (S)-1-Pyrroline-5-carboxylate. (S)-1-Pyrroline-5-carboxylate + NAD+ + 2 H2O <=> L-Glutamate + NADH + H+ (R00707, EC 1.2.1.88). Catalysed by 1-pyrroline-5-carboxylate dehydrogenase: P5CDh1, 111362283.
  2-Oxoglutarate <=> L-Glutamate. L-Glutamate + NAD+ + H2O <=> 2-Oxoglutarate + Ammonia + NADH + H+ (R00243, EC 1.4.1.3). Catalysed by glutamate dehydrogenase (NAD(P)+): 111356038, Gdh.
  Glycine + 2-Oxoglutarate <=> Glyoxylate + L-Glutamate. Glycine + H2O + Oxygen <=> Glyoxylate + Ammonia + Hydrogen peroxide (R00366, EC 1.4.3.3). Catalysed by D-amino-acid oxidase: Daao2 (111355231).
  Glyoxylate <=> Glycolate. Glycolate + NADP+ <=> Glyoxylate + NADPH + H+ (R00465, EC 1.1.1.79). Catalysed by glyoxylate/hydroxypyruvate reductase: LOC111354083.
  (4R)-4-Hydroxy-2-oxoglutarate <=> L-erythro-4-Hydroxyglutamate. L-erythro-4-Hydroxyglutamate + 2-Oxoglutarate <=> (4R)-4-Hydroxy-2-oxoglutarate + L-Glutamate (R05052, EC 2.6.1.1). Catalysed by aspartate aminotransferase, cytoplasmic: Got1; aspartate aminotransferase, mitochondrial: Got2.
  L-erythro-4-Hydroxyglutamate <=> L-1-Pyrroline-3-hydroxy-5-carboxylate. L-1-Pyrroline-3-hydroxy-5-carboxylate + NAD+ + 2 H2O <=> L-erythro-4-Hydroxyglutamate + NADH + H+ (R04444, EC 1.2.1.88). Catalysed by 1-pyrroline-5-carboxylate dehydrogenase: P5CDh1, 111362283.
  L-erythro-4-Hydroxyglutamate <=> L-1-Pyrroline-3-hydroxy-5-carboxylate. L-1-Pyrroline-3-hydroxy-5-carboxylate + NADP+ + 2 H2O <=> L-erythro-4-Hydroxyglutamate + NADPH + H+ (R04445, EC 1.2.1.88). Catalysed by 1-pyrroline-5-carboxylate dehydrogenase: P5CDh1, 111362283.
  L-erythro-4-Hydroxyglutamate <=> L-4-Hydroxyglutamate semialdehyde. L-erythro-4-Hydroxyglutamate + NADH + H+ <=> L-4-Hydroxyglutamate semialdehyde + NAD+ + H2O (R05051, EC 1.2.1.88). Catalysed by 1-pyrroline-5-carboxylate dehydrogenase: P5CDh1, 111362283.
  L-Serine + Glyoxylate <=> Glycine + Hydroxypyruvate. L-Serine + Pyruvate <=> Hydroxypyruvate + L-Alanine (R00585, EC 2.6.1.51). Catalysed by alanine-glyoxylate transaminase / serine-glyoxylate transaminase / serine-pyruvate transaminase: 111347767, 111348006.
  Pyridoxine <=> Pyridoxine phosphate. ATP + Pyridoxine <=> ADP + Pyridoxine phosphate (R01909, EC 2.7.1.35). Catalysed by pyridoxine kinase: Pdxk (111347960).
  Pyridoxine <=> Pyridoxine phosphate. Pyridoxine + Orthophosphate <=> Pyridoxine phosphate + H2O (R01911, EC 3.1.3.74). Catalysed by pyridoxal phosphate phosphatase PHOSPHO2: 111362570.
  Hydroxypyruvate <=> 2-Hydroxy-3-oxopropanoate (R01394, EC 5.3.1.22). Catalysed by hydroxypyruvate isomerase: Gip (111361833).
  Glycine <=> L-2-Amino-3-oxobutanoic acid. Acetyl-CoA + Glycine <=> CoA + L-2-Amino-3-oxobutanoic acid (R00371, EC 2.3.1.29). Catalysed by glycine C-acetyltransferase: Gcat (111354707).
  Glycine <=> L-Threonine. L-Threonine <=> Glycine + Acetaldehyde (R00751, EC 4.1.2.48). Catalysed by threonine aldolase: 111359406, 111359407.
  L-Threonine <=> L-2-Amino-3-oxobutanoic acid. L-Threonine + NAD+ <=> L-2-Amino-3-oxobutanoic acid + NADH + H+ (R01465, EC 1.1.1.103). Catalysed by threonine 3-dehydrogenase: Tdh (111352731).
  D-Aspartate <=> Oxaloacetate. D-Aspartate + H2O + Oxygen <=> Oxaloacetate + Ammonia + Hydrogen peroxide (R00359, EC 1.4.3.1). Catalysed by D-aspartate oxidase: Daao1 (111349154).
  Acetate <=> Acetyl adenylate. ATP + Acetate <=> Diphosphate + Acetyl adenylate (R00316, EC 6.2.1.1). Catalysed by acetyl-CoA synthetase: AcCoAS.
  Acetyl adenylate <=> Acetyl-CoA. Acetyl adenylate + CoA <=> AMP + Acetyl-CoA (R00236, EC 6.2.1.1). Catalysed by acetyl-CoA synthetase: AcCoAS.
  Acetaldehyde <=> Acetate. Acetaldehyde + NAD+ + H2O <=> Acetate + NADH + H+ (R00710, EC 1.2.1.3). Catalysed by aldehyde dehydrogenase (NAD+): 111348281, 111348354, Aldh; aldehyde dehydrogenase family 7 member A1: Aldh7A1.
  Acetaldehyde <=> Acetate. Acetaldehyde + NADP+ + H2O <=> Acetate + NADPH + H+ (R00711, EC 1.2.1.5). Catalysed by aldehyde dehydrogenase (NAD(P)+): 111350235.
  Acetyl phosphate <=> Acetate. Acetyl phosphate + H2O <=> Acetate + Orthophosphate (R00317, EC 3.6.1.7). Catalysed by acylphosphatase: 111348014, 111348586, 111357506.
  Pyruvate <=> Acetyl-CoA. Pyruvate + CoA + NAD+ <=> Acetyl-CoA + CO2 + NADH + H+ (R00209, EC 1.2.1.104). Catalysed by pyruvate dehydrogenase E1 component subunit alpha: L(b002) (111354384); pyruvate dehydrogenase E1 component subunit beta: Pdhb (111356157); dihydrolipoyl dehydrogenase: DLDH; pyruvate dehydrogenase E2 component (dihydrolipoyllysine-residue acetyltransferase): muc (111353812).
  Pyruvate <=> (S)-Lactate. (S)-Lactate + NAD+ <=> Pyruvate + NADH + H+ (R00703, EC 1.1.1.27). Catalysed by L-lactate dehydrogenase: 111360692.
  Pyruvate <=> L-Cysteine. L-Cysteine + H2O <=> Hydrogen sulfide + Pyruvate + Ammonia (R00782, EC 4.4.1.1, 4.4.1.13). Catalysed by kynurenine---oxoglutarate transaminase / cysteine-S-conjugate beta-lyase / glutamine---phenylpyruvate transaminase: Kyat; cystathionine gamma-lyase: Cth, 111353308, 111353483.
  L-Cystine <=> Thiocysteine. L-Cystine + H2O <=> Pyruvate + Ammonia + Thiocysteine (R02408, EC 4.4.1.1, 4.4.1.13). Catalysed by kynurenine---oxoglutarate transaminase / cysteine-S-conjugate beta-lyase / glutamine---phenylpyruvate transaminase: Kyat; cystathionine gamma-lyase: Cth, 111353308, 111353483.
  L-Cysteate <=> 3-Sulfopyruvate. L-Cysteate + 2-Oxoglutarate <=> 3-Sulfopyruvate + L-Glutamate (R02433, EC 2.6.1.1). Catalysed by aspartate aminotransferase, cytoplasmic: Got1; aspartate aminotransferase, mitochondrial: Got2.
  3-Sulfinylpyruvate <=> 3-Sulfino-L-alanine. 3-Sulfino-L-alanine + 2-Oxoglutarate <=> 3-Sulfinylpyruvate + L-Glutamate (R02619, EC 2.6.1.1). Catalysed by aspartate aminotransferase, cytoplasmic: Got1; aspartate aminotransferase, mitochondrial: Got2.
  3-Sulfino-L-alanine <=> L-Cysteine. L-Cysteine + Oxygen <=> 3-Sulfino-L-alanine (R00893, EC 1.13.11.20). Catalysed by cysteine dioxygenase: 111349858.
  L-Cysteine + [Enzyme]-cysteine <=> [Enzyme]-S-sulfanylcysteine. [Enzyme]-cysteine + L-Cysteine <=> [Enzyme]-S-sulfanylcysteine + L-Alanine (R07460, EC 2.8.1.7). Catalysed by cysteine desulfurase: Nfs1 (111352474).
  3-Sulfino-L-alanine <=> Hypotaurine. 3-Sulfino-L-alanine <=> Hypotaurine + CO2 (R02466, EC 4.1.1.15, 4.1.1.29). Catalysed by glutamate decarboxylase: Gad1; sulfinoalanine decarboxylase / aspartate 1-decarboxylase: 111348854, black.
  Taurine <=> L-Cysteate. L-Cysteate <=> Taurine + CO2 (R01682, EC 4.1.1.15, 4.1.1.29). Catalysed by glutamate decarboxylase: Gad1; sulfinoalanine decarboxylase / aspartate 1-decarboxylase: 111348854, black.
  Mercaptopyruvate <=> L-Cysteine. L-Cysteine + 2-Oxoglutarate <=> Mercaptopyruvate + Glutamate (R00896, EC 2.6.1.1). Catalysed by aspartate aminotransferase, cytoplasmic: Got1; aspartate aminotransferase, mitochondrial: Got2.
  Phosphoenolpyruvate <=> Pyruvate. Nucleoside triphosphate + Pyruvate <=> NDP + Phosphoenolpyruvate (R02320, EC 2.7.1.40). Catalysed by pyruvate kinase: LOC111355527, LOC111355743, LOC111355785, LOC111361775.
  2-Oxoglutarate <=> Succinyl-CoA. 2-Oxoglutarate + CoA + NAD+ <=> Succinyl-CoA + CO2 + NADH + H+ (R08549, EC 1.2.1.105). Catalysed by 2-oxoglutarate dehydrogenase E1 component: Nc73EF, 111352114; dihydrolipoyl dehydrogenase: DLDH; 2-oxoglutarate dehydrogenase E2 component (dihydrolipoamide succinyltransferase): 111350443, 111351290.
  D-Glutamate <=> D-Glutamine. D-Glutamine + H2O <=> D-Glutamate + Ammonia (R01579, EC 3.5.1.2). Catalysed by glutaminase: GLS.
  Desmosterol <=> Cholesterol. Cholesterol + NADP+ <=> Desmosterol + H+ + NADPH (R01457, EC 1.3.1.72). Catalysed by Delta24-sterol reductase: 111348435, 111364485.
  7-Dehydrodesmosterol <=> 7-Dehydrocholesterol. 7-Dehydrodesmosterol + NADPH + H+ <=> 7-Dehydrocholesterol + NADP+ (R07507, EC 1.3.1.72). Catalysed by Delta24-sterol reductase: 111348435, 111364485.
  Lathosterol <=> 5alpha-Cholesta-7,24-dien-3beta-ol. Lathosterol + NADP+ <=> 5alpha-Cholesta-7,24-dien-3beta-ol + NADPH + H+ (R05703, EC 1.3.1.72). Catalysed by Delta24-sterol reductase: 111348435, 111364485.
  2-Methylpropanoyl-CoA <=> 2-Methylprop-2-enoyl-CoA. 2-Methylpropanoyl-CoA + Acceptor <=> 2-Methylprop-2-enoyl-CoA + Reduced acceptor (R02661, EC 1.3.8.1, 1.3.8.5, 1.3.8.7). Catalysed by butyryl-CoA dehydrogenase: Arc42; acyl-CoA dehydrogenase: Mcad; short-chain 2-methylacyl-CoA dehydrogenase: Acade.
  2-Methylprop-2-enoyl-CoA <=> (S)-3-Hydroxyisobutyryl-CoA. 2-Methylprop-2-enoyl-CoA + H2O <=> (S)-3-Hydroxyisobutyryl-CoA (R04224, EC 4.2.1.17). Catalysed by enoyl-CoA hydratase: Echs1; enoyl-CoA hydratase / long-chain 3-hydroxyacyl-CoA dehydrogenase: Mtpalpha.
  (S)-3-Hydroxyisobutyryl-CoA <=> (S)-3-Hydroxyisobutyrate. (S)-3-Hydroxyisobutyryl-CoA + H2O <=> CoA + (S)-3-Hydroxyisobutyrate (R05064, EC 3.1.2.4). Catalysed by 3-hydroxyisobutyryl-CoA hydrolase: Hibch.
  (S)-3-Hydroxyisobutyrate <=> (S)-Methylmalonate semialdehyde. (S)-3-Hydroxyisobutyrate + NAD+ <=> (S)-Methylmalonate semialdehyde + NADH + H+ (R05066, EC 1.1.1.31). Catalysed by 3-hydroxyisobutyrate/3-hydroxypropionate dehydrogenase: hibadh.
  (S)-Methylmalonate semialdehyde <=> Propanoyl-CoA. (S)-Methylmalonate semialdehyde + CoA + NAD+ <=> Propanoyl-CoA + CO2 + NADH + H+ (R00935, EC 1.2.1.27). Catalysed by malonate-semialdehyde dehydrogenase (acetylating) / methylmalonate-semialdehyde dehydrogenase: 111356673.
  (S)-Methylmalonate semialdehyde <=> Methylmalonate. (S)-Methylmalonate semialdehyde + NAD+ + H2O <=> Methylmalonate + NADH + H+ (R03869, EC 1.2.1.3). Catalysed by aldehyde dehydrogenase (NAD+): 111348281, 111348354, Aldh; aldehyde dehydrogenase family 7 member A1: Aldh7A1.
  (S)-Methylmalonate semialdehyde <=> L-3-Aminoisobutanoate. L-3-Aminoisobutanoate + 2-Oxoglutarate <=> (S)-Methylmalonate semialdehyde + L-Glutamate (R04188, EC 2.6.1.22). Catalysed by 4-aminobutyrate aminotransferase / (S)-3-amino-2-methylpropionate transaminase: 111351897, 111352056.
  2-Methylpropanoyl-CoA <=> [Dihydrolipoyllysine-residue (2-methylpropanoyl)transferase] S-(2-methylpropanoyl)dihydrolipoyllysine. 2-Methylpropanoyl-CoA + Enzyme N6-(dihydrolipoyl)lysine <=> CoA + [Dihydrolipoyllysine-residue (2-methylpropanoyl)transferase] S-(2-methylpropanoyl)dihydrolipoyllysine (R02662, EC 2.3.1.168). Catalysed by 2-oxoisovalerate dehydrogenase E2 component (dihydrolipoyl transacylase): Dbct.
  (9Z,12Z,15Z)-Octadecatrienoic acid <=> Phosphatidylcholine. Phosphatidylcholine + H2O <=> 1-Acyl-sn-glycero-3-phosphocholine + (9Z,12Z,15Z)-Octadecatrienoic acid (R07859, EC 3.1.1.4). Catalysed by secretory phospholipase A2: LOC111351175 (111351175), LOC111351264 (111351264), GXIVsPLA2 (111353736), LOC111356099 (111356099); phospholipase B1, membrane-associated: LOC111355754 (111355754); calcium-independent phospholipase A2: iPLA2-VIA (111358844).
  Phosphatidylcholine <=> Phosphatidate. Phosphatidylcholine + H2O <=> Phosphatidate + Choline (R01310, EC 3.1.4.4). Catalysed by phospholipase D1/2: Pld (111358313); phospholipase D3/4: LOC111357463 (111357463).
  Phosphatidylcholine <=> Phosphatidylserine. Phosphatidylcholine + L-Serine <=> Phosphatidylserine + Choline (R07377). Catalysed by phosphatidylserine synthase 1: l(3)77CDf (111352364).
  Phenylpyruvate <=> 2-Hydroxyphenylacetate. Phenylpyruvate + Oxygen <=> 2-Hydroxyphenylacetate + CO2 (R01372, EC 1.13.11.27). Catalysed by 4-hydroxyphenylpyruvate dioxygenase: 111347821, 111364920.
  Phenylpyruvate <=> 2-Hydroxy-3-phenylpropenoate (R01378, EC 5.3.2.1). Catalysed by phenylpyruvate tautomerase: Mif (111359953), 111361049.
  Phenylacetic acid <=> Phenylacetaldehyde. Phenylacetaldehyde + NAD+ + H2O <=> Phenylacetic acid + NADH + H+ (R02536, EC 1.2.1.5). Catalysed by aldehyde dehydrogenase (NAD(P)+): 111350235.
  Phenylacetic acid <=> Phenylacetaldehyde. Phenylacetaldehyde + NADP+ + H2O <=> Phenylacetic acid + NADPH + H+ (R02537, EC 1.2.1.5). Catalysed by aldehyde dehydrogenase (NAD(P)+): 111350235.
  L-Phenylalanine <=> Phenethylamine. L-Phenylalanine <=> Phenethylamine + CO2 (R00699, EC 4.1.1.28). Catalysed by aromatic-L-amino-acid/L-tryptophan decarboxylase: 111352315, 111352489.
  L-Phenylalanine <=> L-Tyrosine. Tetrahydrobiopterin + L-Phenylalanine + Oxygen <=> Dihydrobiopterin + L-Tyrosine + H2O (R01795, EC 1.14.16.1). Catalysed by phenylalanine-4-hydroxylase: PAH (111360757).
  L-Tyrosine + 3,4-Dihydroxy-L-phenylalanine <=> Dopaquinone. 3,4-Dihydroxy-L-phenylalanine + L-Tyrosine + Oxygen <=> Dopaquinone + 3,4-Dihydroxy-L-phenylalanine + H2O (R02078, EC 1.14.18.1). Catalysed by tyrosinase: PPO1.
  3-(4-Hydroxyphenyl)pyruvate <=> 2-Hydroxy-3-(4-hydroxyphenyl)propenoate (R03342, EC 5.3.2.1). Catalysed by phenylpyruvate tautomerase: Mif, 111361049.
  4-Hydroxyphenylacetaldehyde <=> 4-Hydroxyphenylacetate. 4-Hydroxyphenylacetaldehyde + NAD+ + H2O <=> 4-Hydroxyphenylacetate + NADH + H+ (R02695, EC 1.2.1.5). Catalysed by aldehyde dehydrogenase (NAD(P)+): 111350235.
  4-Hydroxyphenylacetaldehyde <=> 4-Hydroxyphenylacetate. 4-Hydroxyphenylacetaldehyde + NADP+ + H2O <=> 4-Hydroxyphenylacetate + NADPH + H+ (R02697, EC 1.2.1.5). Catalysed by aldehyde dehydrogenase (NAD(P)+): 111350235.
  Caffeate <=> Caffeoyl-CoA. ATP + Caffeate + CoA <=> AMP + Diphosphate + Caffeoyl-CoA (R01943, EC 6.2.1.12). Catalysed by 4-coumarate--CoA ligase: 111350311, 111356669, 111356670, 111360358, 111362338.
  Ferulate <=> Feruloyl-CoA. ATP + Ferulate + CoA <=> AMP + Diphosphate + Feruloyl-CoA (R02194, EC 6.2.1.12). Catalysed by 4-coumarate--CoA ligase: 111350311, 111356669, 111356670, 111360358, 111362338.
  Sinapate <=> Sinapoyl-CoA. ATP + Sinapate + CoA <=> AMP + Diphosphate + Sinapoyl-CoA (R02221, EC 6.2.1.12). Catalysed by 4-coumarate--CoA ligase: 111350311, 111356669, 111356670, 111360358, 111362338.
  5-Hydroxyferulic acid <=> 5-Hydroxyferuloyl-CoA. 5-Hydroxyferulic acid + CoA + ATP <=> 5-Hydroxyferuloyl-CoA + AMP + Diphosphate (R06583, EC 6.2.1.12). Catalysed by 4-coumarate--CoA ligase: 111350311, 111356669, 111356670, 111360358, 111362338.
  4-Coumaryl alcohol <=> p-Hydroxyphenyl lignin (R04007, EC 1.11.1.7). Catalysed by peroxiredoxin 6: Prx6a (111361023).
  Coniferyl alcohol <=> Guaiacyl lignin (R02596, EC 1.11.1.7). Catalysed by peroxiredoxin 6: Prx6a.
  Sinapyl alcohol <=> Syringyl lignin (R03919, EC 1.11.1.7). Catalysed by peroxiredoxin 6: Prx6a.
  2,3-Bisphospho-D-glycerate <=> 2-Phospho-D-glycerate. 2,3-Bisphospho-D-glycerate + H2O <=> 2-Phospho-D-glycerate + Orthophosphate (R09532, EC 3.1.3.80). Catalysed by multiple inositol-polyphosphate phosphatase / 2,3-bisphosphoglycerate 3-phosphatase: LOC111349369 (111349369), LOC111349370 (111349370), LOC111349441 (111349441), LOC111352131 (111352131), LOC111359778 (111359778), LOC111365025 (111365025).
  D-Ribulose 5-phosphate <=> D-Ribulose. ATP + D-Ribulose <=> ADP + D-Ribulose 5-phosphate (R01526, EC 2.7.1.47). Catalysed by D-ribulokinase: 111352089.
  GMP <=> GDP. GDP + H2O <=> GMP + Orthophosphate (R00328, EC 3.6.1.6). Catalysed by ectonucleoside triphosphate diphosphohydrolase 5/6: NTPase (111359969); soluble calcium-activated nucleotidase 1: 111363441.
  Guanosine 3'-diphosphate 5'-triphosphate <=> Guanosine 3',5'-bis(diphosphate). Guanosine 3'-diphosphate 5'-triphosphate + H2O <=> Guanosine 3',5'-bis(diphosphate) + Orthophosphate (R03409, EC 3.6.1.11). Catalysed by exopolyphosphatase: pn (111361533).
  GDP <=> GTP. GTP + Pyruvate <=> GDP + Phosphoenolpyruvate (R00430, EC 2.7.1.40). Catalysed by pyruvate kinase: LOC111355527, LOC111355743, LOC111355785, LOC111361775.
  GTP <=> 3',5'-Cyclic GMP. GTP <=> 3',5'-Cyclic GMP + Diphosphate (R00434, EC 4.6.1.1, 4.6.1.2). Catalysed by adenylate cyclase: 111353397; guanylate cyclase, other: 111352108, 111355937, Gyc88E (111357279), 111359673; adenylate cyclase 1: 111351639; adenylate cyclase 2: 111359092; adenylate cyclase 3: Ac3 (111352455); adenylate cyclase 8: 111354485, 111355801, 111356866; adenylate cyclase 9: Ac13E (111358257); adenylate cyclase 10: 111348853, 111349748; guanylate cyclase soluble subunit alpha: Gycalpha99B (111354424); guanylate cyclase soluble subunit beta: Gycbeta100B (111354530); guanylate cyclase 2F: 111363651; atrial natriuretic peptide receptor 1: 111348667, 111349785.
  3',5'-Cyclic GMP <=> GMP. 3',5'-Cyclic GMP + H2O <=> GMP (R01234, EC 3.1.4.17, 3.1.4.35). Catalysed by dual 3',5'-cyclic-AMP and -GMP phosphodiesterase 11: Pde11 (111354154); calcium/calmodulin-dependent 3',5'-cyclic nucleotide phosphodiesterase: Pde1c (111352194); retinal rod rhodopsin-sensitive cGMP 3',5'-cyclic phosphodiesterase subunit delta: PrBP (111358216); cGMP-specific 3',5'-cyclic phosphodiesterase, invertebrate: 111357063; cAMP and cAMP-inhibited cGMP 3',5'-cyclic phosphodiesterase 10: 111357460, 111360797.
  Xanthosine 5'-phosphate <=> Xanthosine. Xanthosine 5'-phosphate + H2O <=> Xanthosine + Orthophosphate (R02719, EC 3.1.3.5). Catalysed by 5'-nucleotidase: LOC111351020, Nt5b.
  Xanthosine <=> Xanthine. Xanthosine + Orthophosphate <=> Xanthine + alpha-D-Ribose 1-phosphate (R02297, EC 2.4.2.1). Catalysed by purine-nucleoside phosphorylase: 111358893.
  1,7-Dimethylxanthine <=> 1,7-Dimethyluric acid. 1,7-Dimethylxanthine + Oxygen + H2O <=> 1,7-Dimethyluric acid + Hydrogen peroxide (R07977, EC 1.17.3.2). Catalysed by xanthine dehydrogenase/oxidase: Xdh2, ry, LOC111353324, LOC111356384, LOC111356385, LOC111356424, LOC111356425, LOC111356552, LOC111356719, LOC111356722, LOC111356789, LOC111356791, LOC111356793, LOC111356887, LOC111356892, LOC111362286, Aox2.
  dGTP <=> dGMP. dGTP + H2O <=> dGMP + Diphosphate (R01855, EC 3.6.1.-). Catalysed by XTP/dITP diphosphohydrolase: 111349890, 111352556.
